SRR9205751.asm1 (Gibbons-Lab/2021_microbiome_course_data): Phenylalanine, tyrosine and tryptophan biosynthesis
Organism: an organism or community that the file does not name
3 reactions and 3 genes.
The model file names no subsystems; reactions are grouped by the subsystem or pathway that their identifiers have in BiGG, VMH, KEGG or MetaCyc, so a group may be only a fragment of its pathway.

1. Anthranilate synthase 2, EC 4.1.3.27
   Chorismate + Ammonium => Anthranilate + H2O + H+ + Pyruvate  (cytosol)
   Genes: k141_88_86 or k141_88_87 or (k141_88_86 and k141_88_87)

2. Quinate dehydrogenase  NADP
   Nicotinamide adenine dinucleotide phosphate + Quinate <=> 3-Dehydroquinate + H+ + Nicotinamide adenine dinucleotide phosphate - reduced  (cytosol)
   Genes: k141_27_134

3. SKDH_1
   3-Dehydroshikimate + H+ + Nicotinamide adenine dinucleotide - reduced => Nicotinamide adenine dinucleotide + Shikimate  (cytosol)

Genes: k141_88_86, k141_88_87, k141_27_134